Pyrimidine metabolism in Ehrlichia chaffeensis str. West Paces
Subsystem of 1249650.3 (emmamglass/ProbioticsAndWomensHealth), a genome-scale metabolic model of Ehrlichia chaffeensis str. West Paces. It holds 31 reactions and 23 genes.
The model file names no subsystems; reactions are grouped by the subsystem or pathway that their identifiers have in BiGG, VMH, KEGG or MetaCyc, so a group may be only a fragment of its pathway.
Identifiers like ech:ECH_0403 are KEGG genes, often of other species, which seem to stand in for this genome's matching genes.

1. Cytidylate Kinase (rxn27766_c), EC 2.7.4.14, 2.7.4.25
   CMP + ATP + H+ <=> ADP + CDP  (cytosol)
   Genes: ech:ECH_0403

2. ATP:CDP phosphotransferase (rxn32981_c), EC 2.7.4.6
   ATP + CDP <=> ADP + CTP  (cytosol)
   Genes: ech:ECH_1117

3. CTP aminohydrolase (rxn00407_c), EC 3.5.4.13
   H2O + CTP + H+ <=> NH3 + UTP  (cytosol)
   Genes: ech:ECH_0296

4. ATP:UDP phosphotransferase (rxn33550_c), EC 2.7.4.6
   ATP + UDP <=> UTP + ADP  (cytosol)
   Genes: ech:ECH_1117

5. CTP synthase (rxn33242_c), EC 6.3.4.2
   H2O + ATP + L-Glutamine + UTP => ADP + Phosphate + L-Glutamate + CTP + 2 H+  (cytosol)
   Genes: ech:ECH_0171

6. Utp:Ammonia Ligase (Adp-Forming) (rxn32058_c), EC 6.3.4.2
   ATP + NH3 + UTP => ADP + Phosphate + CTP + 2 H+  (cytosol)
   Genes: ech:ECH_0171

7. 2'-Deoxycytidine diphosphate:oxidized-thioredoxin 2'-oxidoreductase (rxn30430_c), EC 1.17.4.1
   CDP + trdrd <=> H2O + dCDP + trdox  (cytosol)
   Genes: ech:ECH_0459 or ech:ECH_0766

8. Cytidylate Kinase (rxn28376_c), EC 2.7.4.14, 2.7.4.25
   dCMP + ATP + H+ <=> dCDP + ADP  (cytosol)
   Genes: ech:ECH_0403

9. Dcdp Phosphotransferase (rxn32308_c), EC 2.7.4.6
   ATP + dCDP <=> dCTP + ADP  (cytosol)
   Genes: ech:ECH_1117

10. Dctp Deaminase (rxn32567_c), EC 3.5.4.13
   H2O + H+ + dCTP <=> NH3 + dUTP  (cytosol)
   Genes: ech:ECH_0296

11. Dutp Pyrophosphatase (rxn32257_c), EC 3.6.1.19, 3.6.1.23
   dUTP + H2O => dUMP + PPi + 2 H+  (cytosol)
   Genes: ech:ECH_0501

12. 5'-Nucleotidase (Dump) (rxn29956_c), EC 3.1.3.5
   H2O + dUMP => Deoxyuridine + Phosphate  (cytosol)
   Genes: ech:ECH_0791

13. 5,10-Methylenetetrahydrofolate,Nadph:Dump C-Methyltransferase (rxn04464_c), EC 2.1.1.148
   5-10-Methylenetetrahydrofolate + FADH2 + dUMP <=> FAD + Tetrahydrofolate + dTMP  (cytosol)
   Genes: echa:ECHHL_0266

14. 5'-nucleotidase (dTMP) (rxn29955_c), EC 3.1.3.35, 3.1.3.5
   dTMP + H2O => Thymidine + Phosphate  (cytosol)
   Genes: ech:ECH_0791

15. Thymidylate Kinase (rxn33672_c), EC 2.7.4.12, 2.7.4.13, 2.7.4.9
   ATP + H+ + dTMP <=> ADP + dTDP  (cytosol)
   Genes: ech:ECH_0229

16. Dtdp Phosphotransferase (rxn32898_c), EC 2.7.4.6
   dTDP + ATP <=> TTP + ADP  (cytosol)
   Genes: ech:ECH_1117

17. ATP:dUMP phosphotransferase (rxn30447_c), EC 2.7.4.4, 2.7.4.9
   ATP + H+ + dUMP <=> ADP + dUDP  (cytosol)
   Genes: ech:ECH_0229

18. Dudp Phosphotransferase (rxn33340_c), EC 2.7.4.6
   dUDP + ATP <=> ADP + dUTP  (cytosol)
   Genes: ech:ECH_1117

19. 2'-Deoxyuridine 5'-diphosphate:oxidized-thioredoxin (rxn30431_c), EC 1.17.4.1
   UDP + trdrd <=> H2O + dUDP + trdox  (cytosol)
   Genes: ech:ECH_0459 or ech:ECH_0766

20. Thioredoxin Reductase (Nadph) (rxn32758_c), EC 1.6.4.5, 1.8.1.9
   trdox + NADPH + H+ <=> trdrd + NADP  (cytosol)
   Genes: ech:ECH_0649 or sali:L593_11230 or ech:ECH_0735 or mkn:MKAN_27165

21. CARBPSYN-RXN (rxn38060_c), EC 6.3.5.5
   L-Glutamine + H2CO3 + H2O + 2 ATP => L-Glutamate + Carbamoylphosphate + 2 ADP + Phosphate + 2 H+  (cytosol)
   Genes: haxi:HAALTHF_04080n or ech:ECH_0378 or echa:ECHHL_0438

22. ASPCARBTRANS-RXN (rxn35448_c), EC 2.1.3.2
   L-Aspartate + Carbamoylphosphate => Phosphate + H+ + N-Carbamoyl-L-aspartate  (cytosol)
   Genes: ech:ECH_0621

23. Dihydroorotase (rxn35449_c), EC 3.5.2.3
   N-Carbamoyl-L-aspartate + H+ <=> S-Dihydroorotate + H2O  (cytosol)
   Genes: ech:ECH_0373

24. (S)-dihydroorotate:quinone oxidoreductase (rxn31423_c), EC 1.3.5.2
   Chinone + S-Dihydroorotate <=> Quinol + Orotate  (cytosol)
   Genes: ech:ECH_0940

25. OPRT (rxn38243_c), EC 2.4.2.10
   PPi + H+ + Orotidylic acid <=> Orotate + PRPP  (cytosol)
   Genes: ech:ECH_1108

26. 5'-Nucleotidase (Dcmp) (rxn29952_c), EC 3.1.3.-, 3.1.3.5
   H2O + dCMP => Deoxycytidine + Phosphate  (cytosol)
   Genes: ech:ECH_0791

27. Cytidine-5'-Monophosphate Phosphohydrolase (rxn32982_c), EC 3.1.3.5, 3.1.3.91
   H2O + CMP => Cytidine + Phosphate  (cytosol)
   Genes: ech:ECH_0791

28. ODCase (rxn38244_c), EC 4.1.1.23
   Orotidylic acid + H+ => CO2 + UMP  (cytosol)
   Genes: ech:ECH_0792

29. Ump Kinase (rxn32095_c), EC 2.7.4.14, 2.7.4.22, 2.7.4.4
   UMP + ATP + H+ <=> UDP + ADP  (cytosol)
   Genes: ech:ECH_0403 or ech:ECH_0266

30. Rxnqt-4150 (rxn31059_c), EC 3.1.3.5
   H2O + UMP => Uridine + Phosphate  (cytosol)
   Genes: ech:ECH_0791

31. Atp:2'-Deoxy-5-Hydroxymethylcytidine-5'-Diphosphate Phosphotransferase (rxn00107_c), EC 2.7.4.6
   2'-Deoxy-5-hydroxymethylcytidine-5'-diphosphate + ATP <=> 2'-Deoxy-5-hydroxymethylcytidine-5'-triphosphate + ADP  (cytosol)
   Genes: ech:ECH_1117